One subsystem of SRR9220697.asm1 (Gibbons-Lab/2021_microbiome_course_data), a genome-scale metabolic model of an organism or community that the file does not name: 23 reactions and 36 genes.
The model file names no subsystems; reactions are grouped by the subsystem or pathway that their identifiers have in BiGG, VMH, KEGG or MetaCyc, so a group may be only a fragment of its pathway.

reaction | equation | compartment | EC | gene rule | PMID
AADb | Acetate + ATP ⇌ Acetyl-adenylate + Diphosphate | cytosol | - | k141_48_450 | -
AADa | Acetyl-adenylate + CoA ⇌ Acetyl-CoA + AMP | cytosol | - | k141_48_450 | -
Acetaldehyde dehydrogenase (acetylating) | Acetaldehyde + CoA + NAD+ ⇌ Acetyl-CoA + H+ + NADH | cytosol | 1.2.1.10 | k141_25_90 or k141_55_43 or k141_57_72 | -
Phosphotransacetylase | Acetyl-CoA + Phosphate ⇌ Acetyl phosphate + CoA | cytosol | 2.3.1.8 | k141_49_5 | -
Acetate kinase | Acetate + ATP ⇌ Acetyl phosphate + ADP | cytosol | 2.7.2.1, 2.7.2.15 | k141_48_158 or k141_57_75 | -
2-alpha-Hydroxyethylthiamine diphosphate lipoamide | Hydroxy ethyl Thiamin diphosphate + Lipoamide ⇌ S-Acetyldihydrolipoamide + Thiamine diphosphate | cytosol | - | k141_31_55 or (k141_31_55 and k141_31_56) | -
Acetyl-CoA synthetase | Acetate + ATP + CoA → Acetyl-CoA + AMP + Diphosphate | cytosol | 6.2.1.1 | k141_48_450 | -
Alcohol dehydrogenase (L-lactaldehyde) | L-Lactaldehyde + NAD+ ⇌ H+ + Methylglyoxal + NADH | cytosol | 1.1.1.21, 1.1.1.6, 1.1.1.78 | k141_22_29 | -
MLG | Reduced glutathione + H+ + Methylglyoxal → S-lactoyl-glutathione | cytosol | - | k141_22_26 | -
SLGH | H2O + S-lactoyl-glutathione → Reduced glutathione + 2 H+ + D-Lactate | cytosol | - | k141_31_19 | -
D-Lactaldehyde NAD+ oxidoreductase (glutathione-formylating) | Reduced glutathione + D-Lactaldehyde + NAD+ ⇌ H+ + (R)-S-Lactoylglutathione + NADH | cytosol | - | k141_22_29 | -
D-lactate dehydrogenase | D-Lactate + NAD+ ⇌ H+ + NADH + Pyruvate | cytosol | 1.1.1.28 | k141_48_44 | -
Pyruvate formate lyase | CoA + Pyruvate → Acetyl-CoA + Formate | cytosol | 2.3.1.54 | k141_41_20 or k141_41_21 or (k141_41_20 and k141_41_21) | -
Pyruvate flavodoxin oxidoreductase | CoA + Flavodoxin (oxidized) - obsolete + H+ + Pyruvate → Acetyl-CoA + CO2 + Flavodoxin (reduced) - obsolete | cytosol | 1.2.7.-, 1.2.7.1 | k141_28_94 | -
Pyruvate oxidase | H+ + O2 + Phosphate + Pyruvate → Acetyl phosphate + CO2 + Hydrogen peroxide | cytosol | - | k141_60_65 | -
Lactate racemase | L-Lactate ⇌ D-Lactate | cytosol | 5.1.2.1 | k141_34_93 | -
PANO | H2O + Methylglyoxal + NAD+ → 2 H+ + NADH + Pyruvate | cytosol | - | k141_22_72 | -
Aldose reductase (acetol) | Acetol cytosol + H+ + NADPH → (S)-Propane-1,2-diol + NADP+ | cytosol | - | k141_25_81 or k141_41_104 or k141_48_141 or k141_5_78 | -
Sodium transport out via ABC system | ATP [cytosol] + H2O [cytosol] + Sodium [cytosol] → ADP [cytosol] + H+ [cytosol] + Sodium [extracellular space] + Phosphate [cytosol] | several | 3.6.3.15, 3.6.3.7 | k141_49_33 or (k141_49_87 and k141_49_90 and k141_49_91 and k141_49_92 and k141_49_93) | -
Oxaloacetate decarboxylase | H+ + Oxaloacetate → CO2 + Pyruvate | cytosol | 1.1.1.38, 1.1.1.40, 4.1.1.3 | k141_43_32 and k141_43_39 | -
Oxaloacetate decarboxylase sodium pump | H+ [cytosol] + 2 Sodium [cytosol] + Oxaloacetate [cytosol] → CO2 [cytosol] + 2 Sodium [periplasm] + Pyruvate [cytosol] | several | - | k141_43_32 and k141_43_39 | -
Alcohol dehydrogenase  reverse rxn  acetaldehyde   ethanol | Acetaldehyde + H+ + NADH ⇌ Ethanol + NAD+ | cytosol | 1.1.1.1, 1.1.1.71 | k141_22_29 or k141_49_21 or k141_5_66 | -
Alcohol dehydrogenase (ethanol) | Ethanol + NAD+ ⇌ Acetaldehyde + H+ + NADH | cytosol | 1.1.1.1, 1.1.1.71 | k141_0_28 or k141_22_29 or k141_25_81 or k141_3_5 or k141_48_114 or k141_55_43 | -

Subsystem: Pyruvate metabolism